De Novo Triacylglycerol Biosynthesis TG(a-25:0/i-17:0/17:0) (SMP0163440)

Organism: Bos taurus
Category: Metabolite Pathway / Metabolic
Propagated by homology from SMP0039409

Summary
A triglyceride (TG, triacylglycerol, TAG, or triacylglyceride) is an ester derived from glycerol and three fatty acids. Triglycerides are the main constituents of body fat in humans and other animals, as well as vegetable fat. They are also present in the blood to enable the bidirectional transference of adipose fat and blood glucose from the liver, and are a major component of human skin oils. (Wikipedia) De novo biosynthesis of triglycerides is also known as the phosphatidic acid pathway, and it is mainly associated with the liver and adipose tissue. All membrane-localized enzymes are coloured dark green in the image. First, dihydroxyacetone phosphate (or glycerone phosphate) from glycolysis is used by the cytosolic enzyme glycerol-3-phosphate dehydrogenase [NAD(+)] to synthesize sn-glycerol 3-phosphate. Second, the mitochondrial outer membrane enzyme glycerol-3-phosphate acyltransferase esterifies an acyl-group to the sn-1 position of sn-glycerol 3-phosphate to form 1-acyl-sn-glycerol 3-phosphate (lysophosphatidic acid or LPA). The next three steps are localized to the endoplasmic reticulum membrane. The enzyme 1-acyl-sn-glycerol-3-phosphate acyltransferase converts LPA into phosphatidic acid (1,2-diacyl-sn-glycerol 3-phosphate) by esterifying an acyl-group to the sn-2 position of the glycerol backbone. Next, magnesium-dependent phosphatidate phosphatase catalyzes the conversion of phosphatidic acid into diacylglycerol. Last, the enzyme diacylglycerol O-acyltransferase synthesizes triacylglycerol from diacylglycerol and a fatty acyl-CoA.

Reactions among these elements
1. Dihydroxyacetone phosphate + NADH => Glycerol 3-phosphate + NAD; catalysed by Glycerol-3-phosphate dehydrogenase [NAD(+)], cytoplasmic (GPD1)
2. Anteisopentacosanoyl-CoA + Glycerol 3-phosphate => Coenzyme A + LysoPA(a-25:0/0:0); catalysed by Glycerol-3-phosphate acyltransferase (GNPAT)
3. LysoPA(a-25:0/0:0) + Isoheptadecanoyl-CoA => Coenzyme A + PA(a-25:0/i-17:0); catalysed by 1-Acyl-sn-glycerol-3-phosphate acyltransferase (AGPAT1)
4. PA(a-25:0/i-17:0) + Water => DG(a-25:0/i-17:0/0:0) + Phosphate; catalysed by Phosphatidate phosphatase
5. DG(a-25:0/i-17:0/0:0) + Heptadecanoyl-CoA => TG(a-25:0/i-17:0/17:0) + Coenzyme A; catalysed by Diacylglycerol O-acyltransferase

Proteins
Glycerol-3-phosphate dehydrogenase [NAD(+)], cytoplasmic (GPD1, Q5EA88)

Metabolites
Anteisopentacosanoyl-CoA; Coenzyme A; DG(a-25:0/i-17:0/0:0); Dihydroxyacetone phosphate; Glycerol 3-phosphate; Heptadecanoyl-CoA; Hydrogen Ion; Isoheptadecanoyl-CoA; LysoPA(a-25:0/0:0); NAD; NADH; PA(a-25:0/i-17:0); Phosphate; TG(a-25:0/i-17:0/17:0); Water

References
PMID 16305752, PMID 16276094, PMID 11860120, PMID 19393038, PMID 11827942, PMID 12077321